72759.16 (emmamglass/PATHGENN): Histidine metabolism
Organism: Staphylococcus aureus
15 reactions and 18 genes.
The model file names no subsystems; reactions are grouped by the subsystem or pathway that their identifiers have in BiGG, VMH, KEGG or MetaCyc, so a group may be only a fragment of its pathway.
Gene identifiers with a prefix, such as sau:SA1924, appear to be sequence matches in KEGG and can belong to other species.

1. Imidazole acetaldehyde:NAD+ oxidoreductase, EC 1.2.1.3
   Imidazole acetaldehyde + H2O + NAD <=> 4-Imidazoleacetate + NADH + 2 H+  (cytosol)
   Genes: sau:SA1924 or sau:SA0162 or sau:SA1736

2. Phosphoribosyladenosine Triphosphate:Pyrophosphate Phosphoribosyltransferase, EC 2.4.2.17
   PRPP + ATP => Phosphoribosyl-ATP + PPi + H+  (cytosol)
   Genes: sau:SA2471 or lhw:BSQ49_08450

3. Phosphoribosyl-Atp Pyrophosphatase, EC 3.6.1.31
   H2O + Phosphoribosyl-ATP => Phosphoribosyl-AMP + PPi + 2 H+  (cytosol)
   Genes: sau:SA2464

4. 1-(5-phospho-D-ribosyl)-AMP 1,6-hydrolase, EC 3.5.4.19
   H2O + Phosphoribosyl-AMP <=> phosphoribosylformiminoaicar-phosphate  (cytosol)
   Genes: sau:SA2464

5. 1-(5-Phosphoribosyl)-5-[(5-Phosphoribosylamino)Methylideneamino]Imidazole-4-Carboxamide Ketol-Isomerase, EC 5.3.1.16
   phosphoribosylformiminoaicar-phosphate <=> phosphoribulosylformimino-AICAR-phosphate  (cytosol)
   Genes: sau:SA2466

6. GLUTAMIDOTRANS-RXN, EC 2.4.2.-, 4.1.3.-, 4.3.2.10
   phosphoribulosylformimino-AICAR-phosphate + L-Glutamine => D-erythro-imidazol-glycerol-phosphate + L-Glutamate + H+ + AICAR  (cytosol)
   Genes: sau:SA2465 or sau:SA2467

7. 5-Amino-2-oxopentanoate:2-oxoglutarate aminotransferase, EC 2.6.1.9
   imidazole acetol-phosphate + L-Glutamate <=> L-histidinol-phosphate + 2-Oxoglutarate  (cytosol)
   Genes: sau:SA0679 or sau:SA2469

8. HISTIDPHOS-RXN, EC 3.1.3.15
   H2O + L-histidinol-phosphate => L-Histidinol + Phosphate  (cytosol)
   Genes: dms:E8L03_09040

9. Histidinol dehydrogenase, EC 1.1.1.23
   NAD + L-Histidinol <=> NADH + H+ + L-Histidinal  (cytosol)
   Genes: sau:SA2470

10. Histidinal dehydrogenase, EC 1.1.1.23
   L-Histidinal + H2O + NAD <=> NADH + 2 H+ + L-Histidine  (cytosol)
   Genes: sau:SA2470

11. L-Histidine Ammonia-Lyase (Urocanate-Forming), EC 4.3.1.3
   L-Histidine => Urocanate + NH3  (cytosol)
   Genes: sau:SA0008

12. 4,5-Dihydro-4-oxo-5-imidazolepropanoate hydro-lyase, EC 4.2.1.49
   4-Imidazolone-5-propanoate <=> H2O + Urocanate  (cytosol)
   Genes: sau:SA2122

13. N-Formimino-L-glutamate formiminohydrolase, EC 3.5.3.8
   Formamide + L-Glutamate => N-Formimino-L-glutamate + H2O  (cytosol)
   Genes: sau:SA2125

14. D-erythro-1-(Imidazol-4-yl)glycerol 3-phosphate hydro-lyase, EC 4.2.1.19
   D-erythro-imidazol-glycerol-phosphate => H2O + imidazole acetol-phosphate  (cytosol)
   Genes: sau:SA2468

15. 4-imidazolone-5-propanoate amidohydrolase, EC 3.5.2.7
   4-Imidazolone-5-propanoate + H2O => N-Formimino-L-glutamate  (cytosol)
   Genes: sau:SA2121

Genes: sau:SA1924, sau:SA0162, sau:SA1736, sau:SA2465, sau:SA2467, sau:SA2471, lhw:BSQ49_08450, sau:SA2121, sau:SA0008, sau:SA0679, sau:SA2469, dms:E8L03_09040, sau:SA2468, sau:SA2466, sau:SA2464, sau:SA2470, sau:SA2125, sau:SA2122